Organism: Bos taurus
Category: Metabolic

Summary
A triglyceride (TG, triacylglycerol, TAG, or triacylglyceride) is an ester derived from glycerol and three fatty acids. Triglycerides are the main constituents of body fat in humans and other animals, as well as vegetable fat. They are also present in the blood to enable the bidirectional transference of adipose fat and blood glucose from the liver, and are a major component of human skin oils (Wikipedia). De novo biosynthesis of triglycerides is also known as the phosphatidic acid pathway, and it is mainly associated with the liver and adipose tissue. All membrane-localized enzymes are coloured dark green in the image. First, dihydroxyacetone phosphate (or glycerone phosphate) from glycolysis is used by the cytosolic enzyme glycerol-3-phosphate dehydrogenase [NAD(+)] to synthesize sn-glycerol 3-phosphate. Second, the mitochondrial outer membrane enzyme glycerol-3-phosphate acyltransferase esterifies an acyl-group to the sn-1 position of sn-glycerol 3-phosphate to form 1-acyl-sn-glycerol 3-phosphate (lysophosphatidic acid or LPA). The next three steps are localized to the endoplasmic reticulum membrane. The enzyme 1-acyl-sn-glycerol-3-phosphate acyltransferase converts LPA into phosphatidic acid (1,2-diacyl-sn-glycerol 3-phosphate) by esterifying an acyl-group to the sn-2 position of the glycerol backbone. Next, magnesium-dependent phosphatidate phosphatase catalyzes the conversion of phosphatidic acid into diacylglycerol. Last, the enzyme diacylglycerol O-acyltransferase synthesizes triacylglycerol from diacylglycerol and a fatty acyl-CoA.

Reactions
1. NADH + Dihydroxyacetone phosphate + Hydrogen Ion => NAD + Glycerol 3-phosphate; catalyst: Glycerol-3-phosphate dehydrogenase [NAD(+)], cytoplasmic (GPD1)
2. Anteisoheneicosanoyl-CoA + Glycerol 3-phosphate => Coenzyme A + LPA(a-21:0/0:0); catalyst: Dihydroxyacetone phosphate acyltransferase (GNPAT)
3. Transport: LPA(a-21:0/0:0) [Mitochondrial Outer Membrane] => LPA(a-21:0/0:0) [Endoplasmic Reticulum Membrane]
4. Isooctadecanoyl-CoA + LPA(a-21:0/0:0) => Coenzyme A + PA(a-21:0/i-18:0); catalyst: 1-acyl-sn-glycerol-3-phosphate acyltransferase alpha (AGPAT1)
5. PA(a-21:0/i-18:0) + Water => DG(a-21:0/i-18:0/0:0) + Phosphate; catalyst: Lipin 1 (LPIN1)
6. DG(a-21:0/i-18:0/0:0) + Isononadecanoyl-CoA => Coenzyme A + TG(a-21:0/i-18:0/i-19:0); catalyst: Diacylglycerol O-acyltransferase 1 (DGAT1)

Linked pathways
Glycolysis via Dihydroxyacetone phosphate

Proteins
Glycerol-3-phosphate dehydrogenase [NAD(+)], cytoplasmic (GPD1, Q5EA88); Dihydroxyacetone phosphate acyltransferase (GNPAT, A4IF87); Lipin 1 (LPIN1, E1BPE8); Diacylglycerol O-acyltransferase 1 (DGAT1, Q8MK44); 1-acyl-sn-glycerol-3-phosphate acyltransferase alpha (AGPAT1, Q95JH2)

Metabolites
Anteisoheneicosanoyl-CoA; Coenzyme A; DG(a-21:0/i-18:0/0:0); Dihydroxyacetone phosphate; Glycerol 3-phosphate; Hydrogen Ion; Isononadecanoyl-CoA; Isooctadecanoyl-CoA; LPA(a-21:0/0:0); NAD; NADH; PA(a-21:0/i-18:0); Phosphate; TG(a-21:0/i-18:0/i-19:0); Water

Pathway: De Novo Triacylglycerol Biosynthesis TG(a-21:0/i-18:0/i-19:0) (SMP0110647, PW111690)